Lipopolysaccharide biosynthesis in Vibrio fluvialis
Subsystem of 676.375 (emmamglass/ProbioticsAndWomensHealth), a genome-scale metabolic model of Vibrio fluvialis. It holds 21 reactions and 24 genes.
The model file names no subsystems; reactions are grouped by the subsystem or pathway that their identifiers have in BiGG, VMH, KEGG or MetaCyc, so a group may be only a fragment of its pathway.
The model names genes by KEGG entries, such as vfl:AL536_16535. These are probably homologs, not this organism's own genes.

1. D-Glycero-Alpha-D-Manno-Heptose 1,7-Bisphosphate 7-Phosphohydrolase (rxn16613_c), EC 3.1.3.83
   (5R)-5-[(1R)-1-hydroxy-2-(phosphonatooxy)ethyl]-1-O-phosphonato-alpha-D-lyxopyranose + H2O <-> 1-O-phosphonato-D-glycero-alpha-D-manno-heptopyranose + Phosphate  (cytosol)
   Genes: vfl:AL536_16535

2. sedoheptulose 7-phosphate isomerase (rxn13947_c), EC 5.3.1.28
   Sedoheptulose7-phosphate <-> D-Glycero-D-manno-heptose7-phosphate  (cytosol)
   Genes: kus:B9G99_16230 or vfl:AL536_09275

3. D-glycero-D-manno-heptose 7-phosphate kinase (rxn13941_c), EC 2.7.1.167
   ATP + D-Glycero-D-manno-heptose7-phosphate <-> ADP + H+ + D-Glycero-D-manno-heptose1-7-bisphosphate  (cytosol)
   Genes: vfl:AL536_08095

4. D-Glycero-Beta-D-Manno-Heptose 1,7-Bisphosphate 7-Phosphohydrolase (rxn03919_c), EC 3.1.3.82
   D-Glycero-D-manno-heptose1-7-bisphosphate + H2O <-> D-Glycero-D-manno-heptose1-phosphate + Phosphate  (cytosol)
   Genes: vfl:AL536_16535

5. D-glycero-D-manno-hepose 1-phosphate adenyltransferase (rxn13940_c), EC 2.7.7.70
   ATP + D-Glycero-D-manno-heptose1-phosphate -> ADP-D-glycero-D-manno-heptose + PPi  (cytosol)
   Genes: vfl:AL536_08095

6. ADP-D-glycero-D-manno-heptose 6-epimerase (rxn03511_c), EC 5.1.3.20
   ADP-D-glycero-D-manno-heptose <-> ADP-L-glycero-D-manno-heptose  (cytosol)
   Genes: vfl:AL536_19650

7. D-glycero-alpha-D-manno-heptose 7-phosphate aldose-ketose-isomerase (rxn16611_c), EC 5.3.1.28
   Sedoheptulose7-phosphate <-> (5R)-5-[(1R)-1-hydroxy-2-(phosphonatooxy)ethyl]-alpha-D-lyxopyranose  (cytosol)
   Genes: kus:B9G99_16230 or vfl:AL536_09275

8. 2-Dehydro-3-deoxy-D-octonate-8-phosphate (rxn32365_c), EC 2.5.1.55, 4.1.2.16
   D-Arabinose5-phosphate + H2O + Phosphoenolpyruvate -> Phosphate + 3-Deoxy-D-manno-octulosonate8-phosphate  (cytosol)
   Genes: vfl:AL536_09615

9. 3-Deoxy-Manno-Octulosonate-8-Phosphatase (rxn32076_c), EC 3.1.3.45
   3-Deoxy-D-manno-octulosonate8-phosphate + H2O -> Phosphate + KDO  (cytosol)
   Genes: vfl:AL536_22335

10. CTP:3-deoxy-D-manno-octulosonate cytidylyltransferase (rxn02405_c), EC 2.7.7.38
   KDO + CTP -> CMP-KDO + PPi + H+  (cytosol)
   Genes: lyj:FKV23_08795 or vfl:AL536_15305

11. Cmp-3-Deoxy-D-Manno-Oct-2-Ulosonate:(Kdo)-Lipid Iva 3-Deoxy-D-Manno-Oct-2-Ulosonate Transferase (rxn03439_c), EC 2.4.99.13
   CMP-KDO + KDO-lipid IV(A) <-> kdo2-lipid iva + CMP + H+  (cytosol)
   Genes: vfl:AL536_19680 or hor:Hore_18890 or hhl:Halha_2401

12. LAUROYLACYLTRAN-RXN (rxn20026_c), EC 2.3.1.-, 2.3.1.241
   kdo2-lipid iva + Dodecanoyl-ACP <-> Lauroyl-KDO2-lipid IV(A) + ACP  (cytosol)
   Genes: vfl:AL536_19770

13. Endotoxin Synthesis (myristoyl transferase) (rxn06848_c), EC 2.3.1.-
   kdo2-lipid a + ACP <-> Lauroyl-KDO2-lipid IV(A) + Myristoyl-ACP  (cytosol)
   Genes: btrh:F543_17070 or vfl:AL536_19660

14. (3R)-3-Hydroxymyristoyl-[Acyl-Carrier Protein]:Udp-3-O-[(3R)-3-Hydroxymyristoyl]-Alpha-D-Glucosamine N-Acetyltransferase (rxn06723_c), EC 2.3.1.191
   UDP-2,3-bis(3-hydroxytetradecanoyl)glucosamine + ACP <-> UDP-3-O-(beta-hydroxymyristoyl)-D-glucosamine + HMA  (cytosol)
   Genes: vfl:AL536_09180

15. LpxC deacetylase (rxn31098_c), EC 3.5.1.108
   UDP-3-O-(beta-hydroxymyristoyl)-N-acetylglucosamine + H2O <-> Acetate + UDP-3-O-(beta-hydroxymyristoyl)-D-glucosamine  (cytosol)
   Genes: vfl:AL536_17825

16. (R)-3-Hydroxytetradecanoly-[Acyl-Carrier-Protein]:Udp-N-Acetyl-Glucosamine 3-O-(3-Hydroxytetradecanoyl)Transferase (rxn06729_c), EC 2.3.1.129
   UDP-N-acetylglucosamine + H+ + HMA <-> UDP-3-O-(beta-hydroxymyristoyl)-N-acetylglucosamine + ACP  (cytosol)
   Genes: vfl:AL536_09190

17. Cmp-3-Deoxy-D-Manno-Oct-2-Ulosonate:Lipid Iva 3-Deoxy-D-Manno-Oct-2-Ulosonate Transferase (rxn03182_c), EC 2.4.99.12
   Lipid IV(A) + CMP-KDO <-> KDO-lipid IV(A) + CMP + H+  (cytosol)
   Genes: vfl:AL536_19680 or hor:Hore_18890 or hhl:Halha_2401

18. Atp:(Kdo)-Lipid Iva 3-Deoxy-Alpha-D-Manno-Oct-2-Ulopyranose 4-Phosphotransferase (rxn21639_c), EC 2.7.1.166
   ATP + KDO-lipid IV(A) <-> 4-O-Phospho-alpha-Kdo-(2->6)-lipid IVA + ADP + H+  (cytosol)
   Genes: vfl:AL536_19690

19. Udp-2,3-Diacylglucosamine Pyrophosphatase (rxn20046_c), EC 3.6.1.54
   H2O + UDP-2,3-bis(3-hydroxytetradecanoyl)glucosamine -> 2 H+ + UMP + Lipid X  (cytosol)
   Genes: vfl:AL536_15180

20. Udp-2,3-Bis(3-Hydroxytetradecanoyl)Glucosamine:2,3-Bis-(3-Hydroxytetradecanoyl)-Alpha-D-Glucosaminyl-1-Phosphate 2,3-Bis(3-Hydroxytetradecanoyl)-Glucosaminyltransferase (rxn03159_c), EC 2.4.1.182
   Lipid X + UDP-2,3-bis(3-hydroxytetradecanoyl)glucosamine <-> Lipid A disaccharide + UDP  (cytosol)
   Genes: vfl:AL536_09195 or bacc:BRDCF_p905

21. Lipid-A 4'-Kinase (rxn27286_c), EC 2.7.1.130
   Lipid A disaccharide + ATP <-> ADP + H+ + Lipid IV(A)  (cytosol)
   Genes: vfl:AL536_15315 or net:Neut_2110

Genes: vfl:AL536_19680, hor:Hore_18890, hhl:Halha_2401, lyj:FKV23_08795, vfl:AL536_15305, vfl:AL536_15315, net:Neut_2110, vfl:AL536_09180, vfl:AL536_19690, vfl:AL536_22335, vfl:AL536_17825, btrh:F543_17070, vfl:AL536_19660, vfl:AL536_09195, bacc:BRDCF_p905, vfl:AL536_16535, vfl:AL536_19770, kus:B9G99_16230, vfl:AL536_09275, vfl:AL536_09190, vfl:AL536_08095, vfl:AL536_09615, vfl:AL536_19650, vfl:AL536_15180